peptidoglycan maturation (meso-diaminopimelate containing) in an organism or community that the file does not name
Subsystem of filtered-Reactions.tbl (DriesClose/Validation-PaRMMoSaHN), a genome-scale metabolic model of an organism or community that the file does not name. It holds 5 reactions and 5 genes.

1. murein D,D-carboxypeptidase (murein5p5p) (periplasm) (rxn08892_c0), EC 3.4.16.4
   H2O + two linked disacharide pentapeptide murein units (uncrosslinked, middle of chain) <=> D-Alanine + two linked disacharide pentapeptide and tetrapeptide murein units (uncrosslinked, middle of chain)  (cytosol)
   Genes: MAHDIM_02345 or MAHDIM_02560 or MAHDIM_02990 or MAHDIM_05080 or MAHDIM_12030

2. murein D,D-carboxypeptidase (murein5px4p) (periplasm) (rxn08890_c0), EC 3.4.16.4
   D-Alanine + two disacharide linked murein units, tetrapeptide corsslinked tetrapeptide (A2pm->D-ala) (middle of chain) => H2O + two disacharide linked murein units, pentapeptide crosslinked tetrapeptide (A2pm->D-ala) (middle of chain)  (cytosol)
   Genes: MAHDIM_02345 or MAHDIM_02560 or MAHDIM_02990 or MAHDIM_05080 or MAHDIM_12030

3. murein D,D-carboxypeptidase (murein5px4px4p) (periplasm) (rxn08891_c0), EC 3.4.16.4
   D-Alanine + three disacharide linked murein units (tetrapeptide crosslinked tetrapeptide (A2pm->D-ala) & tetrapeptide corsslinked tetrapeptide (A2pm->D-ala)) (middle of chain) => H2O + three disacharide linked murein units (pentapeptide crosslinked tetrapeptide (A2pm->D-ala) tetrapeptide corsslinked tetrapeptide (A2pm->D-ala)) (middle of chain)  (cytosol)
   Genes: MAHDIM_02345 or MAHDIM_02560 or MAHDIM_02990 or MAHDIM_05080 or MAHDIM_12030

4. murein D,D-carboxypeptidase (murein5p4p) (periplasm) (rxn08893_c0), EC 3.4.16.4
   H2O + two linked disacharide pentapeptide and tetrapeptide murein units (uncrosslinked, middle of chain) <=> D-Alanine + two linked disacharide tetrapeptide murein units (uncrosslinked, middle of chain)  (cytosol)
   Genes: MAHDIM_02345 or MAHDIM_02560 or MAHDIM_02990 or MAHDIM_05080 or MAHDIM_12030

5. murein D,D-carboxypeptidase (murein5p3p) (periplasm) (rxn08894_c0), EC 3.4.16.4
   H2O + two linked disacharide pentapeptide and tripeptide murein units (uncrosslinked, middle of chain) <=> D-Alanine + two linked disacharide tetrapeptide and tripeptide murein units (uncrosslinked, middle of chain)  (cytosol)
   Genes: MAHDIM_02345 or MAHDIM_02560 or MAHDIM_02990 or MAHDIM_05080 or MAHDIM_12030

Genes: MAHDIM_02345, MAHDIM_02560, MAHDIM_02990, MAHDIM_05080, MAHDIM_12030